TBhypo3815 (celawson87/reverseEcology): Phenylalanine, tyrosine and tryptophan biosynthesis
Organism: an organism or community that the file does not name
11 reactions and 10 genes.
The model file names no subsystems; reactions are grouped by the subsystem or pathway that their identifiers have in BiGG, VMH, KEGG or MetaCyc, so a group may be only a fragment of its pathway.

reaction | equation | compartment | EC | gene rule | PMID
Phosphoenolpyruvate:D-erythrose-4-phosphate | H2O + Phosphoenolpyruvate + D-Erythrose4-phosphate → Phosphate + H+ + DAHP | cytosol | 2.5.1.54, 4.1.2.15 | TBhypo3815_CDS_3496 and unknown genes | -
2-Dehydro-3-deoxy-D-arabino-heptonate 7-phosphate phosphate-lyase | DAHP → Phosphate + H+ + 5-Dehydroquinate | cytosol | 4.2.3.4 | TBhypo3815_CDS_3329 | -
3-Dehydroquinate hydro-lyase | 5-Dehydroquinate → H2O + 3-Dehydroshikimate | cytosol | 4.2.1.10 | TBhypo3815_CDS_3328 | -
Shikimate:NADP+ 5-oxidoreductase | NADP + Shikimate ⇌ NADPH + H+ + 3-Dehydroshikimate | cytosol | 1.1.1.25, 1.1.1.282 | TBhypo3815_CDS_4561 | -
L-Aspartate:2-oxoglutarate aminotransferase | Oxaloacetate + Pretyrosine ⇌ L-Aspartate + Prephenate | cytosol | 2.6.1.57, 2.6.1.78 | TBhypo3815_CDS_3497 | -
ATP:shikimate 3-phosphotransferase | ATP + Shikimate ⇌ ADP + 3-phosphoshikimate | cytosol | 2.7.1.71 | TBhypo3815_CDS_3330 | -
Phosphoenolpyruvate:3-phosphoshikimate | Phosphoenolpyruvate + 3-phosphoshikimate ⇌ Phosphate + H+ + 5-O--1-Carboxyvinyl-3-phosphoshikimate | cytosol | 2.5.1.19 | TBhypo3815_CDS_2526 | -
5-O-(1-Carboxyvinyl)-3-phosphoshikimate phosphate-lyase | 5-O--1-Carboxyvinyl-3-phosphoshikimate → Phosphate + H+ + Chorismate | cytosol | 4.2.3.5 | TBhypo3815_CDS_3331 | -
Chorismate pyruvate-lyase (amino-accepting) | NH3 + Chorismate → H2O + Pyruvate + H+ + Anthranilate | cytosol | 4.1.3.27 | unknown gene and TBhypo3815_CDS_4531 | -
Chorismate pyruvate-lyase (amino-accepting) | L-Glutamine + Chorismate → Pyruvate + L-Glutamate + H+ + Anthranilate | cytosol | 4.1.3.27 | unknown gene and TBhypo3815_CDS_4531 | -
Chorismate pyruvatemutase | Chorismate → Prephenate | cytosol | 5.4.99.5 | TBhypo3815_CDS_3498 | -